One subsystem of SRR9275386.asm1 (Gibbons-Lab/2021_microbiome_course_data), a genome-scale metabolic model of an organism or community that the file does not name: 5 reactions and 5 genes.
The model file names no subsystems; reactions are grouped by the subsystem or pathway that their identifiers have in BiGG, VMH, KEGG or MetaCyc, so a group may be only a fragment of its pathway.

1. CAt6
   Calcium [cytosol] + Sodium [extracellular space] <-> Calcium [extracellular space] + Sodium [cytosol]
   Genes: k141_105_18

2. GALt2_3
   Beta D-Galactose [extracellular space] + H+ [extracellular space] -> Beta D-Galactose [cytosol] + H+ [cytosol]

3. NAt6
   H+ [extracellular space] + Sodium [extracellular space] -> H+ [cytosol] + Sodium [cytosol]
   Genes: k141_206_43 or k141_206_90

4. D sorbitol transport in via proton symport
   H+ [extracellular space] + D-Sorbitol [extracellular space] -> H+ [cytosol] + D-Sorbitol [cytosol]
   Genes: k141_180_2

5. Major Facilitator(MFS) TCDB:2.A.1.14.6
   Sodium [extracellular space] + Phosphate [extracellular space] -> Sodium [cytosol] + Phosphate [cytosol]
   Genes: k141_88_34

Subsystem: Secondary transporters